Leptolyngbya_sp.O-77 (paromita98/RECONSTRUCTION-OF-GENOME-SCALE-METABOLIC-MODEL): TCA cycle I (prokaryotic)
Organism: an organism or community that the file does not name
29 reactions and 8 genes.

1. (S)-malate:NAD+ oxidoreductase, EC 1.1.1.37
   NAD + L-Malate <-> H+ + NADH + Oxaloacetate  (cytosol)
   Genes: NZ_AP017367_1_4465484_4464633

2. acetyl-CoA:oxaloacetate C-acetyltransferase (thioester-hydrolysing), EC 2.3.3.3, 2.3.3.16, 2.3.3.1, 4.1.3.7
   H2O + Acetyl-CoA + Oxaloacetate -> H+ + CoA + Citrate  (cytosol)
   Genes: NZ_AP017367_1_415757_414648

3. citrate hydroxymutase, EC 4.2.1.3, 4.2.1.4
   Citrate <-> Isocitrate  (cytosol)
   Genes: NZ_AP017367_1_398996_396423

4. Isocitrate:NADP+ oxidoreductase (decarboxylating), EC 1.1.1.42
   NADP + Isocitrate -> CO2 + 2-Oxoglutarate + NADPH  (cytosol)
   Genes: NZ_AP017367_1_4127478_4126063

5. Isocitrate:NADP+ oxidoreductase (decarboxylating), EC 1.1.1.42
   NADP + Isocitrate <-> H+ + NADPH + Oxalosuccinate  (cytosol)
   Genes: NZ_AP017367_1_4127478_4126063

6. oxalosuccinate carboxy-lyase (2-oxoglutarate-forming), EC 1.1.1.42
   H+ + Oxalosuccinate -> CO2 + 2-Oxoglutarate  (cytosol)
   Genes: NZ_AP017367_1_4127478_4126063

7. Isocitrate:NADP+ oxidoreductase, EC 1.1.1.42
   NADP + D-threo-Isocitric acid <-> H+ + NADPH + Oxalosuccinate  (cytosol)
   Genes: NZ_AP017367_1_4127478_4126063

8. Isocitrate:NADP+ oxidoreductase, EC 1.1.1.42
   NADP + D-erythro-Isocitric acid <-> H+ + NADPH + Oxalosuccinate  (cytosol)
   Genes: NZ_AP017367_1_4127478_4126063

9. isocitrate hydro-lyase (cis-aconitate-forming), EC 4.2.1.3, 4.2.1.4
   Isocitrate <-> H2O + cis-Aconitate  (cytosol)
   Genes: NZ_AP017367_1_398996_396423

10. citrate hydro-lyase (cis-aconitate-forming), EC 4.2.1.3, 4.2.1.4
   Citrate <-> H2O + cis-Aconitate  (cytosol)
   Genes: NZ_AP017367_1_398996_396423

11. isocitrate hydro-lyase (cis-aconitate-forming), EC 4.2.1.3, 4.2.1.4
   D-threo-Isocitric acid <-> H2O + cis-Aconitate  (cytosol)
   Genes: NZ_AP017367_1_398996_396423

12. isocitrate hydro-lyase (cis-aconitate-forming), EC 4.2.1.3, 4.2.1.4
   D-erythro-Isocitric acid <-> H2O + cis-Aconitate  (cytosol)
   Genes: NZ_AP017367_1_398996_396423

13. citrate hydroxymutase, EC 4.2.1.3, 4.2.1.4
   Citrate <-> D-threo-Isocitric acid  (cytosol)
   Genes: NZ_AP017367_1_398996_396423

14. Isocitrate:NADP+ oxidoreductase (decarboxylating), EC 1.1.1.42
   NADP + D-threo-Isocitric acid -> CO2 + 2-Oxoglutarate + NADPH  (cytosol)
   Genes: NZ_AP017367_1_4127478_4126063

15. citrate hydroxymutase, EC 4.2.1.3, 4.2.1.4
   Citrate <-> D-erythro-Isocitric acid  (cytosol)
   Genes: NZ_AP017367_1_398996_396423

16. Isocitrate:NADP+ oxidoreductase (decarboxylating), EC 1.1.1.42
   NADP + D-erythro-Isocitric acid -> CO2 + 2-Oxoglutarate + NADPH  (cytosol)
   Genes: NZ_AP017367_1_4127478_4126063

17. (S)-Malate:oxygen oxidoreductase, EC 1.1.5.4, 1.1.3.3
   O2 + L-Malate -> Oxaloacetate + H2O2  (cytosol)

18. (S)-malate hydro-lyase (fumarate-forming), EC 4.2.1.2
   L-Malate <-> H2O + Fumarate  (cytosol)
   Genes: NZ_AP017367_1_2391828_2390440

19. fumarate reductase, EC 1.3.5.1
   Fumarate + Menaquinol 8 -> Succinate + Menaquinone 8  (cytosol)
   Genes: NZ_AP017367_1_1812953_1811457

20. Succinate:CoA ligase (ADP-forming), EC 6.2.1.5
   ATP + CoA + Succinate <-> Phosphate + ADP + Succinyl-CoA  (cytosol)
   Genes: NZ_AP017367_1_2642024_2642890

21. fumarate reductase complex (i.e. FRD, involved in anaerobic respiration, repressed in aerobic respiration), EC 1.3.5.1
   Succinate + Ubiquinone-8 -> Fumarate + Ubiquinol-8  (cytosol)
   Genes: NZ_AP017367_1_2051382_2053028

22. fumarate reductase, EC 1.3.5.1
   Fumarate + 2-Demethylmenaquinol 8 -> Succinate + 2-Demethylmenaquinone 8  (cytosol)
   Genes: NZ_AP017367_1_1812953_1811457

23. Succinic dehydrogenase, EC 1.3.5.1
   Succinate + Ubiquinone-6 -> Fumarate + Ubiquinol-6  (cytosol)
   Genes: NZ_AP017367_1_2051382_2053028

24. succinate dehydrogenase (menaquinol 7:0 proton), EC 1.3.5.1
   Fumarate [cytosol] + mql7 [extracellular space] <-> Succinate [cytosol] + Menaquinone 7 [extracellular space]
   Genes: NZ_AP017367_1_1812953_1811457

25. succinate dehydrogenase (methylmenaquinol 7: 0proton), EC 1.3.5.1
   Fumarate [cytosol] + methymenaquinol 7 [extracellular space] -> Succinate [cytosol] + methylmenaquinone 7 [extracellular space]
   Genes: NZ_AP017367_1_1812953_1811457

26. Malate dehydrogenase (menaquinone 8 as acceptor), EC 1.1.5.4, 1.1.3.3
   L-Malate + Menaquinone 8 -> Oxaloacetate + Menaquinol 8  (cytosol)

27. Itaconate:CoA ligase (ADP-forming), EC 6.2.1.5
   H+ + ATP + CoA + Itaconate <-> Phosphate + ADP + Itaconyl-CoA  (cytosol)
   Genes: NZ_AP017367_1_2642024_2642890

28. FAD-dependent malate dehydrogenase, EC 1.1.5.4, 1.1.3.3
   L-Malate + Ubiquinone-8 -> Oxaloacetate + Ubiquinol-8  (cytosol)

29. MDH4, EC 1.1.5.4, 1.1.3.3
   L-Malate + Menaquinone6 -> Oxaloacetate + Menaquinol6  (cytosol)

Genes: NZ_AP017367_1_4127478_4126063, NZ_AP017367_1_4465484_4464633, NZ_AP017367_1_415757_414648, NZ_AP017367_1_2642024_2642890, NZ_AP017367_1_2391828_2390440, NZ_AP017367_1_398996_396423, NZ_AP017367_1_1812953_1811457, NZ_AP017367_1_2051382_2053028